# De Novo Triacylglycerol Biosynthesis TG(18:0/20:4(5Z,8Z,11Z,14Z)/20:1(11Z)) (SMP0018632, PW019507)

Organism: Homo sapiens
Category: Metabolic

## Description
A triglyceride (TG, triacylglycerol, TAG, or triacylglyceride) is an ester derived from glycerol and three fatty acids. Triglycerides are the main constituents of body fat in humans and other animals, as well as vegetable fat. They are also present in the blood to enable the bidirectional transference of adipose fat and blood glucose from the liver, and are a major component of human skin oils. (Wikipedia) De novo biosynthesis of triglycerides is also known as the phosphatidic acid pathway, and it is mainly associated with the liver and adipose tissue. All membrane-localized enzymes are coloured dark green in the image. First, dihydroxyacetone phosphate (or glycerone phosphate) from glycolysis is used by the cytosolic enzyme glycerol-3-phosphate dehydrogenase [NAD(+)] to synthesize sn-glycerol 3-phosphate. Second, the mitochondrial outer membrane enzyme glycerol-3-phosphate acyltransferase esterifies an acyl-group to the sn-1 position of sn-glycerol 3-phosphate to form 1-acyl-sn-glycerol 3-phosphate (lysophosphatidic acid or LPA). The next three steps are localized to the endoplasmic reticulum membrane. The enzyme 1-acyl-sn-glycerol-3-phosphate acyltransferase converts LPA into phosphatidic acid (1,2-diacyl-sn-glycerol 3-phosphate) by esterifying an acyl-group to the sn-2 position of the glycerol backbone. Next, magnesium-dependent phosphatidate phosphatase catalyzes the conversion of phosphatidic acid into diacylglycerol. Last, the enzyme diacylglycerol O-acyltransferase synthesizes triacylglycerol from diacylglycerol and a fatty acyl-CoA.

## Proteins
1-acyl-sn-glycerol-3-phosphate acyltransferase alpha (AGPAT1, Q99943); Diacylglycerol O-acyltransferase 1 (DGAT1, O75907); Glycerol-3-phosphate acyltransferase 1, mitochondrial (GPAM, Q9HCL2); Glycerol-3-phosphate dehydrogenase [NAD(+)], cytoplasmic (GPD1, P21695); Phosphatidate phosphatase LPIN1 (LPIN1, Q14693)

## Metabolites
Arachidonyl-CoA; Coenzyme A; DG(18:0/20:4(5Z,8Z,11Z,14Z)/0:0); Dihydroxyacetone phosphate; Glycerol 3-phosphate; Gondoyl-CoA; Hydrogen Ion; LPA(18:0/0:0); NAD; NADH; PA(18:0/20:4(5Z,8Z,11Z,14Z)); Phosphate; Stearoyl-CoA; TG(18:0/20:4(5Z,8Z,11Z,14Z)/20:1(11Z)); Water

## Reactions
1. NADH + Dihydroxyacetone phosphate + Hydrogen Ion => NAD + Glycerol 3-phosphate; enzyme: Glycerol-3-phosphate dehydrogenase [NAD(+)], cytoplasmic (GPD1)
2. Stearoyl-CoA + Glycerol 3-phosphate => Coenzyme A + LPA(18:0/0:0); enzyme: Glycerol-3-phosphate acyltransferase 1, mitochondrial (GPAM)
3. LPA(18:0/0:0) + Arachidonyl-CoA => Coenzyme A + PA(18:0/20:4(5Z,8Z,11Z,14Z)); enzyme: 1-acyl-sn-glycerol-3-phosphate acyltransferase alpha (AGPAT1)
4. Water + PA(18:0/20:4(5Z,8Z,11Z,14Z)) => DG(18:0/20:4(5Z,8Z,11Z,14Z)/0:0) + Phosphate; enzyme: Phosphatidate phosphatase LPIN1 (LPIN1)
5. Gondoyl-CoA + DG(18:0/20:4(5Z,8Z,11Z,14Z)/0:0) => Coenzyme A + TG(18:0/20:4(5Z,8Z,11Z,14Z)/20:1(11Z)); enzyme: Diacylglycerol O-acyltransferase 1 (DGAT1)

## Linked pathways
Glycolysis via Dihydroxyacetone phosphate

## References
PMID 18238778, PMID 21873652, PMID 16214399, PMID 8944226, PMID 24549054, PMID 7772607, PMID 14702039, PMID 17974005